Fatty acid oxidation in an organism or community that the file does not name
Subsystem of iJSPpropionicus (Fxe/biomodels), a genome-scale metabolic model of an organism or community that the file does not name. It holds 3 reactions and 1 gene.
The model file names no subsystems; reactions are grouped by the subsystem or pathway that their identifiers have in BiGG, VMH, KEGG or MetaCyc, so a group may be only a fragment of its pathway.

1. fatty-acyl-ACP hydrolase (FA120ACPH)
   Dodecanoyl-ACP (n-C12:0ACP) + H2O <=> ACP + Dodecanoate (n-C12:0) + H+
   Genes: Ppro_3087

2. fatty-acyl-ACP hydrolase (FA160ACPH)
   H2O + Palmitoyl-ACP (n-C16:0ACP) <=> ACP + H+ + Hexadecanoate (n-C16:0)
   Genes: Ppro_3087

3. fatty-acyl-ACP hydrolase (FA161ACPH)
   H2O + Cis-hexadec-9-enoyl-[acyl-carrier protein] (n-C16:1) <=> ACP + H+ + Hexadecenoate (n-C16:1)
   Genes: Ppro_3087